One subsystem of AGORA2 Salmonella enterica subsp enterica serovar Enteritidis str 22510 1, a genome-scale metabolic model of Salmonella enterica subsp enterica serovar Enteritidis str 22510 1, version 2.01: 12 reactions and 8 genes.

reaction | equation | compartment | EC | gene rule | PMID
Cytosine Deaminase | cytosine + Water + proton -> Ammonium + uracil | cytosol | 3.5.4.1 | SEEE5101_RS40105 | -
Pyrimidine-Nucleoside Phosphorylase (Uracil) | hydrogenphosphate + Uridine <-> alpha-D-Ribose 1-phosphate + uracil | cytosol | 2.4.2.2, 2.4.2.3 | SEEE5101_RS24425 | -
DUTP Diphosphatase | dUTP + Water -> dUMP + proton + Diphosphate | cytosol | 3.6.1.-, 3.6.1.23, 3.6.1.9 | SEEE5101_RS40755 | -
5-Nucleotidase (dUMP) | dUMP + Water -> Deoxyuridine + hydrogenphosphate | cytosol | 3.1.3.5, 3.1.3.89 | (SEEE5101_RS43205 or SEEE5101_RS26685) or SEEE5101_RS44390 | -
5-Methylcytosine aminohydrolase | 5-Methylcytosine + Water + proton -> Ammonium + Thymine | cytosol | 3.5.4.1 | SEEE5101_RS40105 | -
Thymidine Phosphorylase | hydrogenphosphate + Thymidine <-> 2-Deoxy-D-ribose 1-phosphate + Thymine | cytosol | 2.4.2.2, 2.4.2.4 | SEEE5101_RS26390 | -
5-Nucleotidase (UMP) | Water + UMP -> hydrogenphosphate + Uridine | cytosol | 3.1.3.5 | SEEE5101_RS43205 or SEEE5101_RS26685 | -
5-Nucleotidase (dCMP) | dCMP + Water -> Deoxycytidine + hydrogenphosphate | cytosol | 3.1.3.5, 3.1.3.89 | SEEE5101_RS43205 or SEEE5101_RS26685 | -
Deoxycytidine Deaminase | Deoxycytidine + Water + proton -> Deoxyuridine + Ammonium | cytosol | 3.5.4.5 | SEEE5101_RS27495 | -
5-Nucleotidase (CMP) | CMP + Water -> Cytidine + hydrogenphosphate | cytosol | 3.1.3.5, 3.1.3.91 | SEEE5101_RS43205 or SEEE5101_RS26685 | -
Cytidine Deaminase | Cytidine + Water + proton -> Ammonium + Uridine | cytosol | 3.5.4.5 | SEEE5101_RS27495 | -
5-Nucleotidase (dTMP) | dTMP + Water -> hydrogenphosphate + Thymidine | cytosol | 3.1.3.35, 3.1.3.5, 3.1.3.89 | SEEE5101_RS26685 or SEEE5101_RS43205 | -

Subsystem: Pyrimidine catabolism